model_modified (SysBioChalmers/EnzymeConstrained_humanModels): Galactose metabolism
Organism: Homo sapiens
16 reactions and 21 genes.

1. HMR_4130, EC 2.7.1.6
   ATP + galactose → ADP + alpha-D-galactose-1-phosphate + H+  (cytosol)
   Genes: GALK1 or GALK2

2. HMR_4131, EC 2.7.7.12
   glucose-1-phosphate + UDP-galactose ⇌ alpha-D-galactose-1-phosphate + UDP-glucose  (cytosol)
   Genes: GALT

3. HMR_8767, EC 2.7.7.12
   alpha-D-galactose-1-phosphate + H+ + UTP → PPi + UDP-galactose  (cytosol)
   Genes: GALT

4. HMR_4128, EC 5.1.3.2
   UDP-galactose ⇌ UDP-glucose  (cytosol)
   Genes: GALE
   Evidence: PMID 191453, 845161

5. HMR_4132, EC 2.7.7.12
   galactose-1-phosphate + UDP-glucose → glucose-1-phosphate + UDP-galactose  (cytosol)
   Genes: GALT
   Evidence: PMID 10993714

6. HMR_3944, EC 2.7.7.9
   glucose-1-phosphate + H+ + UTP → PPi + UDP-glucose  (cytosol)
   Genes: UGP2
   Evidence: PMID 223665, 4433565, 4436332, 6318818, 6320876, 8612650

7. HMR_4303, EC 3.2.1.10, 3.2.1.20, 3.2.1.48
   H2O + sucrose → fructose + glucose  (extracellular)
   Genes: GAA or GANC
   Evidence: PMID 12055199

8. HMR_4414, EC 2.7.1.6
   ATP + galactose → ADP + galactose-1-phosphate + H+  (cytosol)
   Genes: GALK1 or GALK2
   Evidence: PMID 8908517

9. HMR_4416, EC 3.2.1.22, 3.2.1.23
   galactosylglycerol + H2O → galactose + glycerol  (extracellular)
   Genes: GLA or GLB1 or RPL36A
   Evidence: PMID 3569296

10. HMR_7674, EC 2.4.1.22
   glucose + UDP-galactose → H+ + lactose + UDP  (Golgi apparatus)
   Genes: B4GALT1 or B4GALT2

11. Ketohexokinase (HMR_8761), EC 2.7.1.3
   ATP + D-tagatose → ADP + D-tagatose-6-phosphate + H+  (cytosol)
   Genes: KHK

12. HMR_4774, EC 2.7.1.11
   CDP + H+ + tagatose-1,6-bisphosphate ⇌ CTP + D-tagatose-6-phosphate  (cytosol)
   Genes: PFKP or PFKL or PFKM
   Evidence: PMID 131802, 1810251, 193556, 2987258, 6091737

13. HMR_4775, EC 2.7.1.11
   D-tagatose-6-phosphate + ITP ⇌ H+ + IDP + tagatose-1,6-bisphosphate  (cytosol)
   Genes: PFKP or PFKL or PFKM
   Evidence: PMID 131802, 1810251

14. Fructose-Bisphosphate Aldolase (HMR_8762), EC 4.1.2.13
   D-tagatose-6-phosphate ⇌ DHAP + glyceraldehyde  (cytosol)
   Genes: ALDOC or ALDOA or LOC112694756

15. HMR_8766, EC 1.1.1.21
   galactose + H+ + NADPH ⇌ galactitol + NADP+  (cytosol)
   Genes: AKR1B1 or AKR1B10

16. Ketohexokinase (D-Tagatose) (KHK3), EC 2.7.1.3
   ATP + D-tagatose → ADP + H+ + D-Tagatose 1-Phosphate  (cytosol)
   Genes: KHK
   Evidence: PMID 2996495, 6284103, 6298387